One subsystem of KBase model GCF_000276685.1, a genome-scale metabolic model of Taylorella equigenitalis ATCC 35865: 3 reactions and 3 genes.
The model file names no subsystems; reactions are grouped by the subsystem or pathway that their identifiers have in BiGG, VMH, KEGG or MetaCyc, so a group may be only a fragment of its pathway.

1. UDP-N-acetylmuramate:L-alanine ligase (ADP-forming), EC 6.3.2.8
   ATP + L-Alanine + UDP-MurNAc -> ADP + Phosphate + H+ + UDP-N-acetylmuramoyl-L-alanine  (cytosol)
   Genes: KUI_RS06465
   KEGG R03193

2. UDP-N-acetylmuramoyl-L-alanine:D-glutamate ligase(ADP-forming), EC 6.3.2.9
   ATP + D-Glutamate + UDP-N-acetylmuramoyl-L-alanine -> ADP + Phosphate + H+ + UDP-N-acetylmuramoyl-L-alanyl-D-glutamate  (cytosol)
   Genes: KUI_RS06480
   KEGG R02783

3. glutamate racemase, EC 5.1.1.3
   L-Glutamate <-> D-Glutamate  (cytosol)
   Genes: KUI_RS03300
   KEGG R00260

Genes: KUI_RS06465, KUI_RS06480, KUI_RS03300

Subsystem: D-Glutamine and D-glutamate metabolism